Latilactobacillus_curvatus_ELA204029_testmultiplegenomes (TheMEMOLab/SalmonMicrobialGenomeAtlas_SMGA): D-Glutamine and D-glutamate metabolism
Organism: Latilactobacillus curvatus
3 reactions and 3 genes.
The model file names no subsystems; reactions are grouped by the subsystem or pathway that their identifiers have in BiGG, VMH, KEGG or MetaCyc, so a group may be only a fragment of its pathway.

1. glutamate racemase, EC 5.1.1.3
   L-Glutamate ⇌ D-Glutamate  (cytosol)
   Genes: Latilactobacillus_curvatus_ELA204029__testmultiplegenomes.RAST.CDS.304

2. UDP N acetylmuramoyl L alanine D glutamate ligaseADP forming, EC 6.3.2.9
   ATP + D-Glutamate + UDP-N-acetylmuramoyl-L-alanine → ADP + Phosphate + H+ + UDP-N-acetylmuramoyl-L-alanyl-D-glutamate  (cytosol)
   Genes: Latilactobacillus_curvatus_ELA204029__testmultiplegenomes.RAST.CDS.542

3. UDP N acetylmuramate L alanine ligase ADP forming, EC 6.3.2.8
   ATP + L-Alanine + UDP-N-acetylmuramate → ADP + Phosphate + H+ + UDP-N-acetylmuramoyl-L-alanine  (cytosol)
   Genes: Latilactobacillus_curvatus_ELA204029__testmultiplegenomes.RAST.CDS.431